One subsystem of Path2Models BMID000000142037, a genome-scale metabolic model of Clostridium botulinum (strain ATCC 19397 / Type A): 98 reactions and 106 genes.
The model assigns no subsystems; reactions are grouped by the KEGG pathway of their KEGG reaction, so a group may be only a fragment of its pathway. Arrows are two-way because the pipeline did not curate directions.

1. ATP:pyruvate 2-O-phosphotransferase, EC 2.7.1.40
   pyruvate + ATP <-> H(+) + ADP + phosphoenolpyruvate  (intracellular)
   Genes: CLB_3428 or CLB_2523 or MetaCyc_GH1E_3393_MONOMER

2. GTP:pyruvate 2-O-phosphotransferase, EC 2.7.1.40
   H(+) + pyruvate + GTP <-> H(+) + GDP(2-) + phosphoenolpyruvate  (intracellular)
   Genes: CLB_3428

3. 2'-Deoxyguanosine 5'-diphosphate:oxidized-thioredoxin 2'-oxidoreductase, EC 1.17.4.1
   thioredoxin + GDP(2-) <-> thioredoxin disulfide + H2O + dGDP  (intracellular)
   Genes: CLB_2756 or CLB_2757

4. ATP:dGMP phosphotransferase, EC 2.7.4.12, 2.7.4.8
   dGDP + ADP <-> ATP + dGMP(2-)  (intracellular)
   Genes: CLB_2387

5. 2'-Deoxyguanosine 5'-monophosphate phosphohydrolase, EC 3.1.3.2, 3.1.3.31, 3.1.3.5, 3.1.3.6, 3.6.1.11
   H2O + dGMP(2-) <-> 2'-deoxyguanosine + phosphate  (intracellular)
   Genes: CLB_0274

6. Deoxyguanosine:orthophosphate ribosyltransferase, EC 2.4.2.1, 2.4.2.4
   guanine + 2-deoxy-alpha-D-ribose 1-phosphate(2-) <-> 2'-deoxyguanosine + phosphate  (intracellular)
   Genes: CLB_1800 or MetaCyc_GH1E_1777_MONOMER

7. dGTP triphosphohydrolase, EC 3.1.5.1
   H2O + dGTP(3-) <-> H(+) + triphosphate(4-) + 2'-deoxyguanosine  (intracellular)
   Genes: CLB_2903

8. ATP:deoxyguanosine 5'-phosphotransferase, EC 2.7.1.113, 2.7.1.74
   H(+) + dGMP(2-) + ADP <-> ATP + 2'-deoxyguanosine  (intracellular)
   Genes: CLB_0274

9. 2'-Deoxyguanosine 5'-triphosphate diphosphohydrolase, EC 3.5.4.25, 3.6.1.-, 3.6.1.19, 3.6.1.23, 3.6.1.55, 3.6.1.56
   H2O + dGTP(3-) <-> H(+) + diphosphate(3-) + dGMP(2-)  (intracellular)
   Genes: CLB_3318

10. 5-phosphoribosylamine:diphosphate phospho-alpha-D-ribosyltransferase (glutamate-amidating), EC 2.4.2.14
   H2O + L-glutamine zwitterion + 5-phosphoribosyl diphosphate <-> diphosphate(3-) + 5-phosphonato-D-ribosylaminium(1-) + L-glutamate  (intracellular)
   Genes: CLB_2841 or CLB_2875 or MetaCyc_GH1E_2808_MONOMER or MetaCyc_GH1E_2842_MONOMER

11. Xanthosine-5'-phosphate:L-glutamine amido-ligase (AMP-forming), EC 6.3.4.1, 6.3.5.2
   H2O + 5'-xanthylate(2-) + ATP + L-glutamine zwitterion <-> 2 H(+) + diphosphate(3-) + GMP(3-) + AMP + L-glutamate  (intracellular)
   Genes: CLB_3351 or MetaCyc_GH1E_3316_MONOMER

12. 5'-Phosphoribosylformylglycinamide:L-glutamine amido-ligase (ADP-forming), EC 6.3.5.3
   H2O + ATP + L-glutamine zwitterion + N(2)-formyl-N(1)-(5-phospho-D-ribosyl)glycinamide(2-) <-> H(+) + 2-(Formamido)-N1-(5-prime-phosphoribosyl)acetamidine + ADP + L-glutamate + phosphate  (intracellular)
   Genes: CLB_2521 or MetaCyc_GH1E_2490_MONOMER

13. 2-(Formamido)-N1-(5-phosphoribosyl)acetamidine cyclo-ligase (ADP-forming), EC 6.3.3.1
   H(+) + ATP + 2-(Formamido)-N1-(5-prime-phosphoribosyl)acetamidine <-> H(+) + 5-amino-1-(5-phosphonato-D-ribosyl)imidazol-3-ium + ADP + phosphate  (intracellular)
   Genes: CLB_2840 or MetaCyc_GH1E_2807_MONOMER

14. 1-(5-phospho-D-ribosyl)-5-amino-4-imidazolecarboxylate carboxy-lyase, EC 4.1.1.21
   2 H(+) + 5-amino-1-(5-phosphonato-D-ribosyl)imidazole-4-carboxylate <-> CO(2) + 5-amino-1-(5-phosphonato-D-ribosyl)imidazol-3-ium  (intracellular)
   Genes: MetaCyc_GH1E_2810_MONOMER

15. 5-amino-1-(5-phospho-D-ribosyl)imidazole:carbon-dioxide ligase (ADP-forming), EC 6.3.4.18
   2 H(+) + 5-carboxylatoamino-1-(5-O-phosphonato-D-ribosyl)imidazole(3-) + ADP + phosphate <-> ATP + 5-amino-1-(5-phosphonato-D-ribosyl)imidazol-3-ium + bicarbonate  (intracellular)

16. ATP:carbamate phosphotransferase, EC 2.7.2.2
   2 H(+) + carbamoyl phosphate(2-) + ADP <-> CO(2) + NH4(+) + ATP  (intracellular)
   Genes: CLB_2535 or MetaCyc_GH1E_2504_MONOMER

17. allantoate amidinohydrolase (decarboxylating), EC 3.5.3.9
   2 H(+) + H2O + allantoate <-> CO(2) + NH4(+) + (S)-2-ureidoglycine  (intracellular)
   Genes: MetaCyc_GH1E_655_MONOMER

18. Ureidoglycine aminohydrolase, EC 3.5.3.-, 3.5.3.9
   H2O + (S)-2-ureidoglycine <-> NH4(+) + (-)-ureidoglycolate  (intracellular)

19. Deoxyadenosine aminohydrolase, EC 3.5.4.17, 3.5.4.4
   H(+) + H2O + 2'-deoxyadenosine <-> NH4(+) + 2'-deoxyinosine  (intracellular)
   Genes: CLB_1030 or MetaCyc_GH1E_1013_MONOMER

20. Deoxyinosine:orthophosphate ribosyltransferase, EC 2.4.2.1, 2.4.2.4
   hypoxanthine + 2-deoxy-alpha-D-ribose 1-phosphate(2-) <-> phosphate + 2'-deoxyinosine  (intracellular)
   Genes: CLB_1800 or MetaCyc_GH1E_1777_MONOMER

21. Adenosine aminohydrolase, EC 3.5.4.4
   H(+) + H2O + adenosine <-> NH4(+) + inosine  (intracellular)
   Genes: CLB_1030 or MetaCyc_GH1E_1013_MONOMER

22. Inosine 5'-monophosphate phosphohydrolase, EC 3.1.3.1, 3.1.3.31, 3.1.3.5
   inosine + phosphate <-> IMP(2-) + H2O  (intracellular)
   Genes: CLB_0274

23. IMP:L-aspartate ligase (GDP-forming), EC 6.3.4.4
   H(+) + IMP(2-) + L-aspartate(1-) + GTP <-> 2 H(+) + GDP(2-) + N(6)-(1,2-dicarboxylatoethyl)-AMP(4-) + phosphate  (intracellular)
   Genes: CLB_3709 or MetaCyc_GH1E_3667_MONOMER

24. N6-(1,2-dicarboxyethyl)AMP AMP-lyase (fumarate-forming), EC 4.3.2.2
   AMP + fumarate(2-) <-> N(6)-(1,2-dicarboxylatoethyl)-AMP(4-)  (intracellular)
   Genes: CLB_2259 or MetaCyc_GH1E_2234_MONOMER

25. ATP:GMP phosphotransferase, EC 2.7.4.8
   H(+) + GMP(3-) + ATP <-> GDP(2-) + ADP  (intracellular)
   Genes: CLB_2387 or MetaCyc_GH1E_2358_MONOMER

26. polyribonucleotide:phosphate guanylyltransferase, EC 2.7.7.8
   A 3'-phosphopolynucleotide + phosphate <-> GDP(2-) + A 3'-phosphopolynucleotide  (intracellular)
   Genes: CLB_2276

27. polyribonucleotide:phosphate adenylyltransferase, EC 2.7.7.8
   A 3'-phosphopolynucleotide + phosphate <-> A 3'-phosphopolynucleotide + ADP  (intracellular)
   Genes: CLB_2276

28. ATP:polynucleotide adenylyltransferase, EC 2.7.7.19, 2.7.7.48, 2.7.7.6
   ATP + A 3'-phosphopolynucleotide <-> diphosphate(3-) + A 3'-phosphopolynucleotide  (intracellular)
   Genes: CLB_2386 or CLB_3508 or CLB_3544 or CLB_3545

29. GTP:RNA guanylyltransferase (DNA-directed), EC 2.7.7.48, 2.7.7.6
   A 3'-phosphopolynucleotide + GTP <-> diphosphate(3-) + A 3'-phosphopolynucleotide  (intracellular)
   Genes: CLB_2386 or CLB_3508 or CLB_3544 or CLB_3545

30. ATP diphosphate-lyase (cyclizing; 3',5'-cyclic-AMP-forming), EC 4.6.1.1
   ATP <-> diphosphate(3-) + 3',5'-cyclic AMP(1-)  (intracellular)
   Genes: CLB_0232 or MetaCyc_GH1E_221_MONOMER

31. Deoxyadenosine 5'-triphosphate:DNA deoxynucleotidyltransferase (DNA-directed), EC 2.7.7.7
   diphosphate(3-) + DNA <-> dATP + DNA  (intracellular)
   Genes: CLB_0002 or CLB_0042 or CLB_0092 or CLB_0299 or CLB_2287 or CLB_2932 or CLB_3039 or CLB_3430

32. 2'-Deoxyadenosine 5'-triphosphate:oxydized-thioredoxin 2'-oxidoreductase, EC 1.17.4.2
   thioredoxin + ATP <-> thioredoxin disulfide + H2O + dATP  (intracellular)
   Genes: CLB_0129

33. dATP:pyruvate 2-O-phosphotransferase, EC 2.7.1.40
   pyruvate + dATP <-> H(+) + dADP + phosphoenolpyruvate  (intracellular)
   Genes: CLB_3428

34. 2'-Deoxyadenosine 5'-diphosphate:oxidized-thioredoxin 2'-oxidoreductase, EC 1.17.4.1
   thioredoxin + ADP <-> thioredoxin disulfide + H2O + dADP  (intracellular)
   Genes: CLB_2756 or CLB_2757 or MetaCyc_GH1E_2725_MONOMER or MetaCyc_GH1E_2726_MONOMER

35. ATP:dAMP phosphotransferase, EC 2.7.4.11, 2.7.4.3
   dADP + ADP <-> ATP + dAMP  (intracellular)
   Genes: CLB_3516

36. 2'-Deoxyadenosine 5'-monophosphate phosphohydrolase, EC 3.1.3.5
   H2O + dAMP <-> 2'-deoxyadenosine + phosphate  (intracellular)
   Genes: CLB_0274

37. Deoxyadenosine:orthophosphate ribosyltransferase, EC 2.4.2.1, 2.4.2.4
   adenine + 2-deoxy-alpha-D-ribose 1-phosphate(2-) <-> 2'-deoxyadenosine + phosphate  (intracellular)
   Genes: CLB_1800

38. ATP:deoxyadenosine 5'-phosphotransferase, EC 2.7.1.74, 2.7.1.76
   H(+) + dAMP + ADP <-> ATP + 2'-deoxyadenosine  (intracellular)
   Genes: CLB_0274

39. ATP:dADP phosphotransferase, EC 2.7.4.6
   ATP + dADP <-> dATP + ADP  (intracellular)
   Genes: CLB_3428

40. 2'-Deoxyguanosine 5'-triphosphate:oxydized-thioredoxin 2'-oxidoreductase, EC 1.17.4.2
   thioredoxin + GTP <-> thioredoxin disulfide + H2O + dGTP(3-)  (intracellular)
   Genes: CLB_0129

41. Deoxyguanosine 5'-triphosphate:DNA deoxynucleotidyltransferase (DNA-directed), EC 2.7.7.7
   diphosphate(3-) + DNA <-> dGTP(3-) + DNA  (intracellular)
   Genes: CLB_0002 or CLB_0042 or CLB_0092 or CLB_0299 or CLB_2287 or CLB_2932 or CLB_3039 or CLB_3430

42. dGTP:pyruvate 2-O-phosphotransferase, EC 2.7.1.40
   pyruvate + dGTP(3-) <-> H(+) + dGDP + phosphoenolpyruvate  (intracellular)
   Genes: CLB_3428

43. ATP:dGDP phosphotransferase, EC 2.7.4.6
   H(+) + ATP + dGDP <-> dGTP(3-) + ADP  (intracellular)
   Genes: CLB_3428

44. AMP:diphosphate phospho-D-ribosyltransferase, EC 2.4.2.7, 2.4.2.8
   adenine + 5-phosphoribosyl diphosphate <-> diphosphate(3-) + AMP  (intracellular)
   Genes: CLB_1946 or CLB_3089 or MetaCyc_GH1E_1923_MONOMER or MetaCyc_GH1E_3055_MONOMER

45. Xanthosine-5'-phosphate:ammonia ligase (AMP-forming), EC 6.3.4.1, 6.3.5.2
   2 H(+) + diphosphate(3-) + GMP(3-) + AMP <-> NH4(+) + 5'-xanthylate(2-) + ATP  (intracellular)
   Genes: CLB_3351 or MetaCyc_GH1E_3316_MONOMER

46. Adenine aminohydrolase, EC 3.5.4.2
   H(+) + adenine + H2O <-> NH4(+) + hypoxanthine  (intracellular)
   Genes: CLB_0338 or MetaCyc_GH1E_326_MONOMER

47. IMP:diphosphate phospho-D-ribosyltransferase, EC 2.4.2.8
   hypoxanthine + 5-phosphoribosyl diphosphate <-> diphosphate(3-) + IMP(2-)  (intracellular)
   Genes: CLB_3110 or CLB_3600 or MetaCyc_GH1E_3076_MONOMER or MetaCyc_GH1E_3560_MONOMER

48. IMP:NAD+ oxidoreductase, EC 1.1.1.205
   H(+) + NADH(2-) + 5'-xanthylate(2-) <-> IMP(2-) + H2O + NAD(+)  (intracellular)
   Genes: CLB_3352 or MetaCyc_GH1E_3317_MONOMER

49. Inosine 5'-triphosphate pyrophosphohydrolase, EC 3.6.1.-, 3.6.1.19, 3.6.1.8
   H2O + ITP(3-) <-> H(+) + diphosphate(3-) + IMP(2-)  (intracellular)
   Genes: CLB_3318

50. IMP 1,2-hydrolase (decyclizing), EC 2.1.2.3, 3.5.4.10
   IMP(2-) + H2O <-> 5-formamido-1-(5-phospho-D-ribosyl)imidazole-4-carboxamide(2-)  (intracellular)
   Genes: CLB_2838 or MetaCyc_GH1E_2805_MONOMER

51. 10-Formyltetrahydrofolate:5'-phosphoribosyl-5-amino-4-imidazolecarboxamide formyltransferase, EC 2.1.2.3
   10-formyltetrahydrofolate(2-) + 5-amino-1-(5-phospho-D-ribosyl)imidazole-4-carboxamide(2-) <-> 5-formamido-1-(5-phospho-D-ribosyl)imidazole-4-carboxamide(2-) + (6S)-5,6,7,8-tetrahydrofolate  (intracellular)
   Genes: CLB_2838 or CLB_2839 or CLB_3598 or MetaCyc_GH1E_2805_MONOMER

52. 5-formaminoimidazole-4-carboxamide-1-beta-D-ribofuranosyl 5'-monophosphate synthetase, EC 6.3.4.-
   ATP + 5-amino-1-(5-phospho-D-ribosyl)imidazole-4-carboxamide(2-) + formate <-> 5-formamido-1-(5-phospho-D-ribosyl)imidazole-4-carboxamide(2-) + ADP + phosphate  (intracellular)
   Genes: CLB_2838

53. 10-Formyltetrahydrofolate:5'-phosphoribosylglycinamide formyltransferase, EC 2.1.2.2
   H(+) + N(2)-formyl-N(1)-(5-phospho-D-ribosyl)glycinamide(2-) + (6S)-5,6,7,8-tetrahydrofolate <-> 10-formyltetrahydrofolate(2-) + N(1)-(5-phospho-D-ribosyl)glycinamide(1-)  (intracellular)
   Genes: CLB_2839 or CLB_2838 or CLB_3598 or MetaCyc_GH1E_2806_MONOMER

54. 5-Phospho-D-ribosylamine:glycine ligase (ADP-forming), EC 6.3.4.13
   H(+) + N(1)-(5-phospho-D-ribosyl)glycinamide(1-) + ADP + phosphate <-> glycine + ATP + 5-phosphonato-D-ribosylaminium(1-)  (intracellular)
   Genes: CLB_2837 or MetaCyc_GH1E_2804_MONOMER

55. 5-Formiminotetrahydrofolate:glycine N-formiminotransferase, EC 2.1.2.4
   glycine + 5-formimidoyltetrahydrofolate(2-) <-> N-formimidoylglycine zwitterion + (6S)-5,6,7,8-tetrahydrofolate  (intracellular)
   Genes: MetaCyc_GH1E_3109_MONOMER

56. 5'-Inosinate phosphoribohydrolase, EC 3.2.2.12
   hypoxanthine + D-ribose 5-phosphate <-> IMP(2-) + H2O  (intracellular)
   Genes: CLB_3110 or CLB_3600

57. XMP:pyrophosphate phosphoribosyltransferase, EC 2.4.2.22, 2.4.2.8
   9H-xanthine + 5-phosphoribosyl diphosphate <-> diphosphate(3-) + 5'-xanthylate(2-)  (intracellular)
   Genes: CLB_3110 or CLB_3600 or CLB_0360 or CLB_1176 or MetaCyc_GH1E_348_MONOMER or MetaCyc_GH1E_1157_MONOMER

58. GMP:diphosphate 5-phospho-alpha-D-ribosyltransferase, EC 2.4.2.22, 2.4.2.7, 2.4.2.8
   guanine + 5-phosphoribosyl diphosphate <-> diphosphate(3-) + GMP(3-)  (intracellular)
   Genes: CLB_3110 or CLB_3600 or CLB_0360 or CLB_1176 or CLB_1946 or CLB_3089 or MetaCyc_GH1E_3076_MONOMER or MetaCyc_GH1E_3560_MONOMER

59. Guanosine 5'-monophosphate phosphohydrolase, EC 3.1.3.1, 3.1.3.2, 3.1.3.25, 3.1.3.31, 3.1.3.5, 3.1.3.6, 3.6.1.11
   guanosine + phosphate <-> GMP(3-) + H2O  (intracellular)
   Genes: CLB_0274 or MetaCyc_GH1E_263_MONOMER

60. GTP diphosphohydrolase (diphosphate-forming), EC 3.5.4.25, 3.6.1.19, 3.6.1.55, 3.6.1.8, 3.6.1.9
   H2O + GTP <-> H(+) + diphosphate(3-) + GMP(3-)  (intracellular)
   Genes: CLB_3318

61. XTP pyrophosphohydrolase, EC 3.6.1.-, 3.6.1.19
   H(+) + diphosphate(3-) + 5'-xanthylate(2-) <-> XTP(3-) + H2O  (intracellular)
   Genes: CLB_3318

62. 2'-Deoxyinosine-5'-triphosphate pyrophosphohydrolase, EC 3.6.1.-, 3.6.1.19
   dITP + H2O <-> H(+) + diphosphate(3-) + dIMP  (intracellular)
   Genes: CLB_3318

63. GTP diphosphate-lyase (cyclizing; 3',5'-cyclic-GMP-forming), EC 4.6.1.1, 4.6.1.2
   diphosphate(3-) + 3',5'-cyclic GMP(1-) <-> GTP  (intracellular)
   Genes: CLB_0232

64. 1-(5'-Phosphoribosyl)-5-amino-4-imidazolecarboxamide:pyrophosphate phosphoribosyltransferase, EC 2.4.2.7
   5-phosphoribosyl diphosphate + 5-amino-4-imidazolecarboxyamide <-> diphosphate(3-) + 5-amino-1-(5-phospho-D-ribosyl)imidazole-4-carboxamide(2-)  (intracellular)
   Genes: CLB_1946 or CLB_3089

65. 1-(5'-Phosphoribosyl)-5-amino-4-(N-succinocarboxamide)-imidazole AMP-lyase, EC 4.3.2.2
   (2S)-2-[5-amino-1-(5-O-phosphonato-beta-D-ribosyl)imidazole-4-carboxamido]succinate <-> 5-amino-1-(5-phospho-D-ribosyl)imidazole-4-carboxamide(2-) + fumarate(2-)  (intracellular)
   Genes: CLB_2259 or MetaCyc_GH1E_2234_MONOMER

66. ATP:sulfate adenylyltransferase, EC 2.7.7.4
   H(+) + ATP + sulfate <-> diphosphate(3-) + adenosine 5'-phosphosulfate  (intracellular)

67. guanosine-3',5'-bis(diphosphate) 3'-diphosphohydrolase, EC 3.1.7.2
   H(+) + guanosine 3',5'-bis(diphosphate) + H2O <-> diphosphate(3-) + GDP(2-)  (intracellular)
   Genes: MetaCyc_GH1E_3054_MONOMER

68. ATP:GDP phosphotransferase, EC 2.7.4.6, 2.7.4.8
   H(+) + GTP + ADP <-> ATP + GDP(2-)  (intracellular)
   Genes: CLB_3428

69. GTP phosphohydrolase, EC 3.6.1.15, 3.6.1.3, 3.6.1.5, 3.6.5.-, 3.6.5.1, 3.6.5.2, 3.6.5.3, 3.6.5.4, 3.6.5.5, 3.6.5.6, 3.6.5.n1
   H(+) + H2O + GTP <-> H(+) + GDP(2-) + phosphate  (intracellular)
   Genes: MetaCyc_GH1E_2977_MONOMER

70. Xanthosine 5'-phosphate phosphohydrolase, EC 3.1.3.5
   H2O + 5'-xanthylate(2-) <-> xanthosine + phosphate  (intracellular)
   Genes: CLB_0274

71. Xanthosine:orthophosphate ribosyltransferase, EC 2.4.2.-, 2.4.2.1
   9H-xanthine + alpha-D-ribose 1-phosphate(2-) <-> xanthosine + phosphate  (intracellular)
   Genes: CLB_1800 or MetaCyc_GH1E_1777_MONOMER

72. hypoxanthine:NAD+ oxidoreductase, EC 1.1.1.204, 1.17.1.4
   H2O + hypoxanthine + NAD(+) <-> H(+) + NADH(2-) + 9H-xanthine  (intracellular)
   Genes: CLB_1313 or CLB_1314 or MetaCyc_GH1E_1292_MONOMER or MetaCyc_GH1E_1293_MONOMER

73. xanthine:NAD+ oxidoreductase, EC 1.1.1.204, 1.17.1.4
   H(+) + NADH(2-) + 7,9-dihydro-1H-purine-2,6,8(3H)-trione <-> 9H-xanthine + H2O + NAD(+)  (intracellular)
   Genes: CLB_1313 or CLB_1314

74. Hypoxanthine:oxygen oxidoreductase, EC 1.17.1.4, 1.17.3.2, 1.2.3.11
   H2O + hypoxanthine + dioxygen <-> 9H-xanthine + hydrogen peroxide  (intracellular)
   Genes: CLB_1313 or CLB_1314

75. Xanthine:oxygen oxidoreductase, EC 1.17.3.2
   hydrogen peroxide + 7,9-dihydro-1H-purine-2,6,8(3H)-trione <-> 9H-xanthine + H2O + dioxygen  (intracellular)
   Genes: CLB_1313 or CLB_1314

76. Guanine aminohydrolase, EC 3.5.4.3
   H(+) + H2O + guanine <-> NH4(+) + 9H-xanthine  (intracellular)
   Genes: MetaCyc_GH1E_1295_MONOMER

77. R04857, EC 3.5.3.-
   H(+) + H(+) + H2O + 4-ureido-5-imidazole carboxylate <-> CO(2) + NH4(+) + 5-Amino-4-imidazole carboxylate  (intracellular)

78. R04732, EC 4.1.1.-
   H(+) + CO(2) + 4-aminoimidazole <-> H(+) + 5-Amino-4-imidazole carboxylate  (intracellular)

79. R02141, EC 3.5.2.-
   H(+) + 4-ureido-5-imidazole carboxylate <-> 9H-xanthine + H2O  (intracellular)

80. inosine:phosphate alpha-D-ribosyltransferase, EC 2.4.2.1, 2.4.2.15, 2.4.2.44
   hypoxanthine + alpha-D-ribose 1-phosphate(2-) <-> inosine + phosphate  (intracellular)
   Genes: CLB_1800 or MetaCyc_GH1E_1777_MONOMER

81. (S)-Ureidoglycolate:NADP+ oxidoreductase, EC 1.1.1.154
   H(+) + oxalurate + NADPH <-> (-)-ureidoglycolate + NADP(+)  (intracellular)

82. ATP:D-ribose-5-phosphate diphosphotransferase, EC 2.7.6.1
   H(+) + AMP + 5-phosphoribosyl diphosphate <-> ATP + D-ribose 5-phosphate  (intracellular)
   Genes: CLB_3625 or MetaCyc_GH1E_3586_MONOMER

83. D-Ribose 1,5-phosphomutase, EC 5.4.2.2, 5.4.2.7
   alpha-D-ribose 1-phosphate(2-) <-> D-ribose 5-phosphate  (intracellular)
   Genes: CLB_3145

84. ADP-ribose ribophosphohydrolase, EC 3.6.1.-, 3.6.1.13, 3.6.1.21, 3.6.1.53
   H2O + ADP-D-ribose <-> 2 H(+) + AMP + D-ribose 5-phosphate  (intracellular)
   Genes: CLB_0515 or CLB_1804

85. 1-(5-Phosphoribosyl)-5-amino-4-carboxyimidazole:L-aspartate ligase (ADP-forming), EC 6.3.2.6
   H(+) + (2S)-2-[5-amino-1-(5-O-phosphonato-beta-D-ribosyl)imidazole-4-carboxamido]succinate + ADP + phosphate <-> ATP + L-aspartate(1-) + 5-amino-1-(5-phosphonato-D-ribosyl)imidazole-4-carboxylate  (intracellular)
   Genes: CLB_2842 or MetaCyc_GH1E_2809_MONOMER

86. 5-carboxyamino-1-(5-phospho-D-ribosyl)imidazole carboxymutase, EC 5.4.99.18
   5-amino-1-(5-phosphonato-D-ribosyl)imidazole-4-carboxylate <-> 5-carboxylatoamino-1-(5-O-phosphonato-D-ribosyl)imidazole(3-)  (intracellular)
   Genes: CLB_2843 or MetaCyc_GH1E_2810_MONOMER

87. ATP:AMP phosphotransferase, EC 2.7.4.3
   AMP + ATP <-> 2 ADP  (intracellular)
   Genes: CLB_3516 or MetaCyc_GH1E_3481_MONOMER

88. ATP phosphohydrolase, EC 3.6.3.6
   H2O + ATP <-> H(+) + ADP + phosphate  (intracellular)
   Genes: CLB_2858 or CLB_2565 or CLB_2566 or CLB_2567 or CLB_2568 or CLB_2569 or CLB_2570 or CLB_2571 or CLB_2572 or CLB_2573 or MetaCyc_GH1E_2547_MONOMER

89. ATP:ADP phosphatransferase, EC 2.4.2.12, 2.7.4.6, 3.6.4.10
   ATP + ADP <-> ATP + ADP  (intracellular)
   Genes: CLB_3428

90. ATP:adenosine 5'-phosphotransferase, EC 2.7.1.20, 2.7.1.74
   H(+) + AMP + ADP <-> adenosine + ATP  (intracellular)
   Genes: CLB_0274

91. Adenosine 5'-monophosphate phosphohydrolase, EC 3.1.3.1, 3.1.3.2, 3.1.3.31, 3.1.3.5, 3.1.3.6, 3.6.1.11, 3.6.1.5, 3.6.1.9
   adenosine + phosphate <-> AMP + H2O  (intracellular)
   Genes: CLB_0274 or MetaCyc_GH1E_263_MONOMER

92. Adenosine:phosphate alpha-D-ribosyltransferase, EC 2.4.2.1, 2.4.2.28
   adenosine + phosphate <-> adenine + alpha-D-ribose 1-phosphate(2-)  (intracellular)
   Genes: CLB_1800 or MetaCyc_GH1E_1777_MONOMER

93. Adenosine ribohydrolase, EC 3.2.2.1, 3.2.2.7, 3.2.2.8
   H2O + adenosine <-> adenine + beta-D-ribose  (intracellular)
   Genes: CLB_1800

94. guanosine:phosphate alpha-D-ribosyltransferase, EC 2.4.2.1, 2.4.2.15
   guanine + alpha-D-ribose 1-phosphate(2-) <-> guanosine + phosphate  (intracellular)
   Genes: CLB_1800 or MetaCyc_GH1E_1777_MONOMER

95. Carbamoyl-phosphate:oxamate carbamoyltransferase, EC 2.1.3.5
   oxalurate + phosphate <-> carbamoyl phosphate(2-) + oxamate  (intracellular)

96. Allantoin amidohydrolase, EC 3.5.2.5
   H2O + Allantoin <-> H(+) + allantoate  (intracellular)
   Genes: MetaCyc_GH1E_2817_MONOMER

97. guanosine 3'-diphosphate 5'-triphosphate 5'-phosphohydrolase, EC 3.6.1.11, 3.6.1.40
   2 H(+) + guanosine 3',5'-bis(diphosphate) + phosphate <-> H(+) + guanosine 3'-diphosphate 5'-triphosphate + H2O  (intracellular)

98. ATP:GTP 3'-diphosphotransferase, EC 2.7.6.5
   H(+) + AMP + guanosine 3'-diphosphate 5'-triphosphate <-> ATP + GTP  (intracellular)
   Genes: CLB_0224 or CLB_3088 or MetaCyc_GH1E_3054_MONOMER

Subsystem: Purine metabolism